Model Exported from COBRA Toolbox (emilpaulitz/PCM): MetaCyc:pyridoxal 5'-phosphate salvage I
Organism: an organism or community that the file does not name
4 reactions and 2 genes.

- O2, oxygen + Pyridoxine phosphate -> Pyridoxal phosphate + Hydrogen peroxide in the chloroplast. pyridoxine 5'-phosphate:oxygen oxidoreductase, encoded by ATSus_1_5G48980. Imported from aragem model, gpr from Uniprot
- H2O, water + O2, oxygen + H+, proton + Pyridoxamine phosphate -> Pyridoxal phosphate + Hydrogen peroxide + Ammonia in the chloroplast. pyridoxamine-5'-phosphate:oxygen oxidoreductase (deaminating), encoded by ATSus_1_5G48980. Imported from aragem model, gpr from Uniprot
- Nicotinamide adenine dinucleotide phosphate + Pyridoxine -> Nicotinamide adenine dinucleotide phosphate - reduced + H+, proton + Pyridoxal in the chloroplast. pyridoxine:NADP+ 4-oxidoreductase, encoded by ATSus_1_5G52390. Imported from aragem model, gpr from Uniprot
- Nicotinamide adenine dinucleotide phosphate - reduced + H+, proton + Pyridoxal -> Nicotinamide adenine dinucleotide phosphate + Pyridoxine in the chloroplast. pyridoxine:NADP+ 4-oxidoreductase (reversible), encoded by ATSus_1_5G52390. Imported from aragem model, gpr from Uniprot

Genes: ATSus_1_5G48980, ATSus_1_5G52390